One subsystem of iCR744 (opencobra/m_model_collection), a genome-scale metabolic model of an organism or community that the file does not name: 17 reactions and 15 genes.
The model file names no subsystems; reactions are grouped by the subsystem or pathway that their identifiers have in BiGG, VMH, KEGG or MetaCyc, so a group may be only a fragment of its pathway.

1. sedoheptulose 7-phosphate isomerase, EC 5.3.1.28
   s7p ⇌ gmh7p  (cytoplasm)
   Genes: Rfer_3874

2. D-glycero-D-manno-heptose 7-phosphate kinase
   gmh7p + atp → gmh17bp + h + adp  (cytoplasm)
   Genes: Rfer_1562 and Rfer_4052

3. D-glycero-D-manno-heptose 1,7-bisphosphate phosphatase
   h2o + gmh17bp → gmh1p + pi  (cytoplasm)

4. D-glycero-D-manno-hepose 1-phosphate adenyltransferase, EC 2.7.7.70
   gmh1p + h + atp → ppi + adphep-D,D  (cytoplasm)
   Genes: Rfer_1562 and Rfer_4052

5. ADP-D-glycero-D-manno-heptose epimerase, EC 5.1.3.20
   adphep-D,D → adphep-L,D  (cytoplasm)
   Genes: Rfer_1561

6. UDP-N-acetylglucosamine acyltransferase, EC 2.3.1.129
   uacgam + 3htdACP ⇌ ACP + u3aga  (cytoplasm)
   Genes: Rfer_2000

7. UDP-3-0-acyl N-acetylglucosamine deacetylase, EC 3.5.1.108
   h2o + u3aga → ac + u3hga  (cytoplasm)
   Genes: Rfer_3414

8. UDP-3-O-(3-hydroxymyristoyl)glucosamine acyltransferase, EC 2.3.1.191
   3htdACP + u3hga → ACP + h + u23ga  (cytoplasm)
   Genes: Rfer_1998

9. Lipid A disaccaride synthase, EC 2.4.1.182
   lipidX + u23ga → lipidAds + udp + h  (cytoplasm)
   Genes: Rfer_2001

10. Tetraacyldisaccharide 4'kinase, EC 2.7.1.130
   lipidAds + atp → h + adp + lipidA  (cytoplasm)
   Genes: Rfer_3155

11. 3-deoxy-D-manno-octulosonic acid transferase, EC 2.4.99.12
   lipidA + ckdo → h + cmp + kdolipid4  (cytoplasm)
   Genes: Rfer_2997

12. 3-deoxy-D-manno-octulosonic acid transferase, EC 2.4.99.13
   ckdo + kdolipid4 → kdo2lipid4 + h + cmp  (cytoplasm)
   Genes: Rfer_2997

13. Endotoxin Synthesis (lauroyl transferase), EC 2.3.1.241
   kdo2lipid4 + ddcaACP → ACP + kdo2lipid4L  (cytoplasm)
   Genes: Rfer_3188

14. Endotoxin Synthesis (myristoyl transferase), EC 2.3.1.243
   kdo2lipid4L + myrsACP → ACP + lipa  (cytoplasm)
   Genes: Rfer_3881

15. UDP-sugar hydrolase, EC 3.6.1.54
   h2o + u23ga → 2 h + ump + lipidX  (cytoplasm)
   Genes: Rfer_1344

16. 2-dehydro-3-deoxy-phosphooctonate aldolase, EC 2.5.1.55
   h2o + pep + ara5p → pi + kdo8p  (cytoplasm)
   Genes: Rfer_2649

17. 3-deoxy-manno-octulosonate-8-phosphatase, EC 3.1.3.45
   h2o + kdo8p → pi + kdo  (cytoplasm)
   Genes: Rfer_4236

Subsystem: Lipopolysaccharide Biosynthesis / Recycling